ModelinRefCondition_mgdg183_6_9_12_c (bgoli/cbmpy-dev): Folate Metabolism
Organism: an organism or community that the file does not name
12 reactions.
The model file names no subsystems; reactions are grouped by the subsystem or pathway that their identifiers have in BiGG, VMH, KEGG or MetaCyc, so a group may be only a fragment of its pathway.

- ATP + 2-Amino-4-hydroxy-6-hydroxymethyl-7,8-dihydropteridine -> H+ + AMP + 2-Amino-4-hydroxy-6-hydroxymethyl-7,8-dihydropteridine diphosphate in the cytosol. 2-amino-4-hydroxy-6-hydroxymethyldihydropteridine diphosphokinase, no gene assigned.
- 2-Amino-4-hydroxy-6-hydroxymethyl-7,8-dihydropteridine diphosphate + 4-Aminobenzoate -> Diphosphate + Dihydropteroate in the cytosol. dihydropteroate synthase (EC 2.5.1.15), no gene assigned.
- H+ + 5-Formyltetrahydrofolate <-> H2O + 5,10-Methenyltetrahydrofolate in the cytosol. aminomethyltransferase, no gene assigned.
- H2O + 5,10-Methenyltetrahydrofolate <-> H+ + 10-Formyltetrahydrofolate in the cytosol. methenyltetrahydrofolate cyclohydrolase (EC 1.5.1.15, 3.5.4.9), no gene assigned.
- H2O + 10-Formyltetrahydrofolate -> H+ + 5,6,7,8-Tetrahydrofolate + Formate in the cytosol. formyltetrahydrofolate deformylase (EC 3.5.1.10), no gene assigned.
- ATP + 5,6,7,8-Tetrahydrofolate + Formate -> ADP + Phosphate + 10-Formyltetrahydrofolate in the cytosol. formate-tetrahydrofolate ligase (EC 6.3.4.3), no gene assigned.
- NAD+ + 5,6,7,8-Tetrahydrofolate + Glycine -> NADH + CO2 + Ammonium + 5,10-Methylenetetrahydrofolate in the cytosol. Glycine Cleavage System (EC 1.4.4.2, 1.8.1.4, 2.1.2.10), no gene assigned.
- 2 H+ + NADH + 5,10-Methylenetetrahydrofolate -> NAD+ + 5-Methyltetrahydrofolate in the cytosol. 5,10-methylenetetrahydrofolate reductase (NADH) (EC 1.5.1.20), no gene assigned.
- NADP+ + 5,10-Methylenetetrahydrofolate -> NADPH + 5,10-Methenyltetrahydrofolate in the cytosol. methylenetetrahydrofolate dehydrogenase (NADP) (EC 1.5.1.5), no gene assigned.
- NAD+ + 5,10-Methylenetetrahydrofolate -> NADH + 5,10-Methenyltetrahydrofolate in the cytosol. methylenetetrahydrofolate dehydrogenase (NAD) (EC 1.5.1.15), no gene assigned.
- ATP + L-Glutamate + 5,6,7,8-Tetrahydrofolate <-> ADP + H+ + Phosphate + Tetrahydrofolyl-[Glu](2) in the cytosol. Tetrahydrofolate_L-glutamate gamma-ligase (ADP-forming) (EC 6.3.2.17), no gene assigned.
- NAD+ + H2O + Glycolaldehyde -> 2 H+ + NADH + Glycolate in the cytosol. Glycolaldehyde dehydrogenase (EC 1.2.1.21), no gene assigned.